One subsystem of Psychrobacter_sp__S23_bc19__testmultiplegenomes_RAST_fbamodel_SEED_model (TheMEMOLab/SalmonMicrobialGenomeAtlas_SMGA), a genome-scale metabolic model of Psychrobacter sp.: 3 reactions and 10 genes.
The model file names no subsystems; reactions are grouped by the subsystem or pathway that their identifiers have in BiGG, VMH, KEGG or MetaCyc, so a group may be only a fragment of its pathway.

1. rxn02527, EC 1.1.1.-
   NADH + H+ + Butanal => NAD + n-Butanol  (cytosol_0)
   Genes: Psychrobacter_sp._S23_bc19__testmultiplegenomes.RAST.CDS.1560

2. R Butane 2 3 diol NAD plus oxidoreductase, EC 1.1.1.4
   NAD + BDOH <=> NADH + H+ + (-)-acetoin  (cytosol_0)
   Genes: Psychrobacter_sp._S23_bc19__testmultiplegenomes.RAST.CDS.1964 or Psychrobacter_sp._S23_bc19__testmultiplegenomes.RAST.CDS.1295 or Psychrobacter_sp._S23_bc19__testmultiplegenomes.RAST.CDS.1965

3. Acetoacetate:CoA ligase (AMP-forming), EC 6.2.1.16
   ATP + CoA + Acetoacetate => PPi + AMP + H+ + Acetoacetyl-CoA  (cytosol_0)
   Genes: (Psychrobacter_sp._S23_bc19__testmultiplegenomes.RAST.CDS.1097 or Psychrobacter_sp._S23_bc19__testmultiplegenomes.RAST.CDS.155 or Psychrobacter_sp._S23_bc19__testmultiplegenomes.RAST.CDS.2026 or Psychrobacter_sp._S23_bc19__testmultiplegenomes.RAST.CDS.154 or Psychrobacter_sp._S23_bc19__testmultiplegenomes.RAST.CDS.1096) and Psychrobacter_sp._S23_bc19__testmultiplegenomes.RAST.CDS.2419

Genes: Psychrobacter_sp._S23_bc19__testmultiplegenomes.RAST.CDS.1560, Psychrobacter_sp._S23_bc19__testmultiplegenomes.RAST.CDS.1964, Psychrobacter_sp._S23_bc19__testmultiplegenomes.RAST.CDS.1295, Psychrobacter_sp._S23_bc19__testmultiplegenomes.RAST.CDS.1965, Psychrobacter_sp._S23_bc19__testmultiplegenomes.RAST.CDS.1097, Psychrobacter_sp._S23_bc19__testmultiplegenomes.RAST.CDS.155, Psychrobacter_sp._S23_bc19__testmultiplegenomes.RAST.CDS.2026, Psychrobacter_sp._S23_bc19__testmultiplegenomes.RAST.CDS.154, Psychrobacter_sp._S23_bc19__testmultiplegenomes.RAST.CDS.1096, Psychrobacter_sp._S23_bc19__testmultiplegenomes.RAST.CDS.2419

Subsystem: Butanoate metabolism